A KEGG organism pathway
Organism: Qipengyuania spongiae (Prokaryotes > Bacteria > Alphaproteobacteria > Qipengyuania) (part 5 of 6)
Genes are placed on KEGG's reference pathway by orthology. The organism may not use every step.

## Further reactions
- Ubiquinone + NADH + H+ => Ubiquinol + NAD+. Ubiquinone + NADH + H+ + 4 H+ <=> Ubiquinol + NAD+ + 4 H+ (R11945, EC 7.1.1.2). Catalysed by NADH-quinone oxidoreductase subunit A: ndhC (L1F33_12070); NADH-quinone oxidoreductase subunit B: L1F33_12065; NADH-quinone oxidoreductase subunit C: L1F33_12060; NADH-quinone oxidoreductase subunit D: L1F33_12050; NADH-quinone oxidoreductase subunit E: nuoE (L1F33_12040); NADH-quinone oxidoreductase subunit F: nuoF (L1F33_12025); NADH-quinone oxidoreductase subunit G: nuoG (L1F33_12015); NADH-quinone oxidoreductase subunit H: nuoH (L1F33_12005); NADH-quinone oxidoreductase subunit I: nuoI (L1F33_12000); NADH-quinone oxidoreductase subunit J: L1F33_11995; NADH-quinone oxidoreductase subunit K: nuoK (L1F33_11990); NADH-quinone oxidoreductase subunit L: nuoL (L1F33_11985); NADH-quinone oxidoreductase subunit M: L1F33_11980; NADH-quinone oxidoreductase subunit N: nuoN (L1F33_11975).
- D-Ribose 5-phosphate <=> 5-Phospho-alpha-D-ribose 1-diphosphate. ATP + D-Ribose 5-phosphate <=> AMP + 5-Phospho-alpha-D-ribose 1-diphosphate (R01049, EC 2.7.6.1). Catalysed by ribose-phosphate pyrophosphokinase: L1F33_03870.
- 2-Oxoadipate <=> Glutaryl-CoA. 2-Oxoadipate + CoA + NAD+ <=> Glutaryl-CoA + CO2 + NADH + H+ (R01933, EC 1.2.1.-). Catalysed by dihydrolipoyl dehydrogenase: lpdA; 2-oxoglutarate dehydrogenase E2 component (dihydrolipoamide succinyltransferase): odhB.
- Malonyl-[acyl-carrier protein] + Hexadecanoyl-[acp] <=> 3-Oxostearoyl-[acp]. Hexadecanoyl-[acp] + Malonyl-[acyl-carrier protein] <=> 3-Oxostearoyl-[acp] + Acyl-carrier protein + CO2 (R07762, EC 2.3.1.179). Catalysed by 3-oxoacyl-[acyl-carrier-protein] synthase II: fabF.
- 3-Oxostearoyl-[acp] <=> (3R)-3-Hydroxyoctadecanoyl-[acyl-carrier protein]. 3-Oxostearoyl-[acp] + NADPH + H+ <=> (3R)-3-Hydroxyoctadecanoyl-[acyl-carrier protein] + NADP+ (R07763, EC 1.1.1.100). Catalysed by 3-oxoacyl-[acyl-carrier protein] reductase: fabG, L1F33_10695.
- (3R)-3-Hydroxyoctadecanoyl-[acyl-carrier protein] <=> (2E)-Octadecenoyl-[acp]. (3R)-3-Hydroxyoctadecanoyl-[acyl-carrier protein] <=> (2E)-Octadecenoyl-[acp] + H2O (R07764, EC 2.3.1.-, 4.2.1.-). Catalysed by 3-hydroxyacyl-[acyl-carrier-protein] dehydratase: fabZ.
- (2E)-Octadecenoyl-[acp] <=> Octadecanoyl-[acyl-carrier protein]. (2E)-Octadecenoyl-[acp] + NADH + H+ <=> Octadecanoyl-[acyl-carrier protein] + NAD+ (R07765, EC 1.3.1.9). Catalysed by enoyl-[acyl-carrier protein] reductase I: fabI; enoyl-[acyl-carrier protein] reductase II: L1F33_01640.
- Retinol <=> Retinal. Retinol + NAD+ <=> Retinal + NADH + H+ (R02124, EC 1.1.1.1). Catalysed by S-(hydroxymethyl)glutathione dehydrogenase / alcohol dehydrogenase: L1F33_01125, L1F33_01385, L1F33_06580.
- Links beta-Carotene and Zeaxanthin. beta-Carotene + 4 Reduced ferredoxin + 2 H+ + 2 Oxygen <=> Zeaxanthin + 4 Oxidized ferredoxin + 2 H2O (R09747, EC 1.14.15.24). Catalysed by beta-carotene 3-hydroxylase: L1F33_13505.
- CoA <=> Acyl-carrier protein. CoA + Apo-[acyl-carrier protein] <=> Adenosine 3',5'-bisphosphate + Acyl-carrier protein (R01625, EC 2.7.8.7). Catalysed by holo-[acyl-carrier protein] synthase: acpS (L1F33_09315).
- Pantetheine 4'-phosphate <=> Dephospho-CoA. Dephospho-CoA + H2O <=> Pantetheine 4'-phosphate + AMP (R03036, EC 3.6.1.9). Catalysed by nucleoside triphosphate diphosphatase: mazG (L1F33_11635).
- Acetoacetyl-CoA <=> Acetoacetate. Succinyl-CoA + Acetoacetate <=> Succinate + Acetoacetyl-CoA (R00410, EC 2.8.3.5). Catalysed by 3-oxoacid CoA-transferase subunit A: L1F33_01845; 3-oxoacid CoA-transferase subunit B: L1F33_01860.
- Acetoacetyl-CoA <=> (S)-3-Hydroxybutanoyl-CoA. (S)-3-Hydroxybutanoyl-CoA + NADP+ <=> Acetoacetyl-CoA + NADPH + H+ (R01976, EC 1.1.1.157). Catalysed by 3-hydroxybutyryl-CoA dehydrogenase: L1F33_04160.
- (R)-3-Hydroxybutanoyl-CoA <=> Poly-beta-hydroxybutyrate. n (R)-3-Hydroxybutanoyl-CoA <=> Poly-beta-hydroxybutyrate + n CoA (R04254, EC 2.3.1.304). Catalysed by poly[(R)-3-hydroxyalkanoate] polymerase subunit PhaC: phaC (L1F33_06375).
- Poly-beta-hydroxybutyrate <=> (R)-3-((R)-3-Hydroxybutanoyloxy)butanoate. Poly-beta-hydroxybutyrate + H2O <=> Poly[(R)-3-hydroxybutanoate]x + (R)-3-((R)-3-Hydroxybutanoyloxy)butanoate (R05118, EC 3.1.1.75). Catalysed by poly(3-hydroxybutyrate) depolymerase: phaZ (L1F33_02205).
- Propanoyl-CoA <=> 2-Methylacetoacetyl-CoA. Propanoyl-CoA + Acetyl-CoA <=> CoA + 2-Methylacetoacetyl-CoA (R00927, EC 2.3.1.16). Catalysed by acetyl-CoA acyltransferase: L1F33_02215, L1F33_05640.
- Propanoyl-CoA <=> Enzyme N6-(S-propyldihydrolipoyl)lysine. Propanoyl-CoA + Enzyme N6-(dihydrolipoyl)lysine <=> CoA + Enzyme N6-(S-propyldihydrolipoyl)lysine (R10998, EC 2.3.1.168). Catalysed by 2-oxoisovalerate dehydrogenase E2 component (dihydrolipoyl transacylase): L1F33_12505.
- 2,5-Dichloro-4-oxohex-2-enedioate <=> 2,5-Dichloro-carboxymethylenebut-2-en-4-olide. 2,5-Dichloro-carboxymethylenebut-2-en-4-olide + H2O <=> 2,5-Dichloro-4-oxohex-2-enedioate (R06835, EC 3.1.1.45). Catalysed by carboxymethylenebutenolidase: L1F33_03215.
- L-Glutamate <=> L-Glutamine. L-Glutamine + H2O <=> L-Glutamate + Ammonia (R00256, EC 3.5.1.2, 6.3.5.5). Catalysed by carbamoyl-phosphate synthase large subunit: carB; carbamoyl-phosphate synthase small subunit: carA; phosphoribosylformylglycinamidine synthase subunit PurQ / glutaminase: purQ.
- L-Glutamate <=> D-Glutamate (R00260, EC 5.1.1.3). Catalysed by glutamate racemase: murI (L1F33_07640).
- 2-Oxoglutarate <=> L-Glutamate. 2 L-Glutamate + NADP+ <=> L-Glutamine + 2-Oxoglutarate + NADPH + H+ (R00114, EC 1.4.1.13). Catalysed by glutamate synthase (NADPH) large chain: gltB; glutamate synthase (NADPH) small chain: L1F33_02250.
- L-Glutamate <=> (S)-1-Pyrroline-5-carboxylate. (S)-1-Pyrroline-5-carboxylate + NAD+ + 2 H2O <=> L-Glutamate + NADH + H+ (R00707, EC 1.2.1.88). Catalysed by RHH-type transcriptional regulator, proline utilization regulon repressor / proline dehydrogenase / delta 1-pyrroline-5-carboxylate dehydrogenase: putA.
- 2-Oxoglutarate <=> L-Glutamate. L-Glutamate + NAD+ + H2O <=> 2-Oxoglutarate + Ammonia + NADH + H+ (R00243, EC 1.4.1.2). Catalysed by glutamate dehydrogenase: L1F33_02400.
- L-erythro-4-Hydroxyglutamate <=> L-1-Pyrroline-3-hydroxy-5-carboxylate. L-1-Pyrroline-3-hydroxy-5-carboxylate + NAD+ + 2 H2O <=> L-erythro-4-Hydroxyglutamate + NADH + H+ (R04444, EC 1.2.1.88). Catalysed by RHH-type transcriptional regulator, proline utilization regulon repressor / proline dehydrogenase / delta 1-pyrroline-5-carboxylate dehydrogenase: putA.
- L-erythro-4-Hydroxyglutamate <=> L-1-Pyrroline-3-hydroxy-5-carboxylate. L-1-Pyrroline-3-hydroxy-5-carboxylate + NADP+ + 2 H2O <=> L-erythro-4-Hydroxyglutamate + NADPH + H+ (R04445, EC 1.2.1.88). Catalysed by RHH-type transcriptional regulator, proline utilization regulon repressor / proline dehydrogenase / delta 1-pyrroline-5-carboxylate dehydrogenase: putA.
- L-erythro-4-Hydroxyglutamate <=> L-4-Hydroxyglutamate semialdehyde. L-erythro-4-Hydroxyglutamate + NADH + H+ <=> L-4-Hydroxyglutamate semialdehyde + NAD+ + H2O (R05051, EC 1.2.1.88). Catalysed by RHH-type transcriptional regulator, proline utilization regulon repressor / proline dehydrogenase / delta 1-pyrroline-5-carboxylate dehydrogenase: putA.
- Glycine <=> L-Threonine. L-Threonine <=> Glycine + Acetaldehyde (R00751, EC 4.1.2.48). Catalysed by threonine aldolase: L1F33_03735.
- Acetate <=> Acetyl adenylate. ATP + Acetate <=> Diphosphate + Acetyl adenylate (R00316, EC 6.2.1.1). Catalysed by acetyl-CoA synthetase: acs.
- Acetyl adenylate <=> Acetyl-CoA. Acetyl adenylate + CoA <=> AMP + Acetyl-CoA (R00236, EC 6.2.1.1). Catalysed by acetyl-CoA synthetase: acs.
- Acetaldehyde <=> Acetate. Acetaldehyde + NAD+ + H2O <=> Acetate + NADH + H+ (R00710, EC 1.2.1.3). Catalysed by aldehyde dehydrogenase (NAD+): L1F33_00200.
- alpha-D-Ribose 1,2-cyclic phosphate 5-phosphate <=> D-Ribose 1,5-bisphosphate. alpha-D-Ribose 1,2-cyclic phosphate 5-phosphate + H2O <=> D-Ribose 1,5-bisphosphate (R10205, EC 3.1.4.55). Catalysed by phosphoribosyl 1,2-cyclic phosphate phosphodiesterase: L1F33_11625.
- Acetyl phosphate <=> Acetate. Acetyl phosphate + H2O <=> Acetate + Orthophosphate (R00317, EC 3.6.1.7). Catalysed by acylphosphatase: L1F33_09570.
- Pyruvate <=> L-Cysteine. L-Cysteine + H2O <=> Hydrogen sulfide + Pyruvate + Ammonia (R00782, EC 4.4.1.13). Catalysed by cysteine-S-conjugate beta-lyase: metC.
- L-Cystine <=> Thiocysteine. L-Cystine + H2O <=> Pyruvate + Ammonia + Thiocysteine (R02408, EC 4.4.1.13). Catalysed by cysteine-S-conjugate beta-lyase: metC.
- D-Alanine <=> D-Alanyl-D-alanine. ATP + 2 D-Alanine <=> ADP + Orthophosphate + D-Alanyl-D-alanine (R01150, EC 6.3.2.4). Catalysed by D-alanine-D-alanine ligase: L1F33_05975, L1F33_12145.
- Pyruvate <=> Mercaptopyruvate. Mercaptopyruvate + Thioredoxin <=> Hydrogen sulfide + Pyruvate + Thioredoxin disulfide (R03105, EC 2.8.1.2). Catalysed by thiosulfate/3-mercaptopyruvate sulfurtransferase: L1F33_06045.
- L-Cysteine <=> D-Cysteine (R00903, EC 5.1.1.10). Catalysed by amino-acid racemase: L1F33_08760.
- L-Cysteine + [Enzyme]-cysteine <=> [Enzyme]-S-sulfanylcysteine. [Enzyme]-cysteine + L-Cysteine <=> [Enzyme]-S-sulfanylcysteine + L-Alanine (R07460, EC 2.8.1.7). Catalysed by cysteine desulfurase: L1F33_06260, L1F33_06265.
- Taurine <=> Sulfoacetaldehyde. Taurine + H2O + 2 Ferricytochrome c <=> Sulfoacetaldehyde + Ammonia + 2 Ferrocytochrome c + 2 H+ (R01685, EC 1.4.2.-). Catalysed by taurine dehydrogenase small subunit: L1F33_00235.
- Phosphoenolpyruvate <=> Pyruvate. Nucleoside triphosphate + Pyruvate <=> NDP + Phosphoenolpyruvate (R02320, EC 2.7.1.40). Catalysed by pyruvate kinase: pyk.
- Oxaloacetate <=> L-Aspartate. L-Aspartate + H2O + Oxygen <=> Oxaloacetate + Ammonia + Hydrogen peroxide (R00357, EC 1.4.3.16). Catalysed by L-aspartate oxidase: nadB.
- Glyoxylate <=> Glycolate. Glycolate + NAD+ <=> Glyoxylate + NADH + H+ (R00717, EC 1.1.1.26). Catalysed by glyoxylate reductase: L1F33_12095.
- 2-Oxoglutarate <=> Succinyl-CoA. 2-Oxoglutarate + CoA + NAD+ <=> Succinyl-CoA + CO2 + NADH + H+ (R08549, EC 1.2.1.105). Catalysed by 2-oxoglutarate dehydrogenase E1 component: L1F33_10065; dihydrolipoyl dehydrogenase: lpdA; 2-oxoglutarate dehydrogenase E2 component (dihydrolipoamide succinyltransferase): odhB.
- D-Glutamate <=> D-Glutamine. D-Glutamine + H2O <=> D-Glutamate + Ammonia (R01579, EC 3.5.1.2). Catalysed by phosphoribosylformylglycinamidine synthase subunit PurQ / glutaminase: purQ.
- L-Glutamine <=> D-Glutamine (R00579, EC 5.1.1.10). Catalysed by amino-acid racemase: L1F33_08760.
- 2-Methylpropanoyl-CoA <=> 2-Methylprop-2-enoyl-CoA. 2-Methylpropanoyl-CoA + Acceptor <=> 2-Methylprop-2-enoyl-CoA + Reduced acceptor (R02661, EC 1.3.8.7). Catalysed by acyl-CoA dehydrogenase: L1F33_06585, L1F33_06845.
- 2-Methylprop-2-enoyl-CoA <=> (S)-3-Hydroxyisobutyryl-CoA. 2-Methylprop-2-enoyl-CoA + H2O <=> (S)-3-Hydroxyisobutyryl-CoA (R04224, EC 4.2.1.17). Catalysed by enoyl-CoA hydratase: L1F33_13915.
- (S)-3-Hydroxyisobutyrate <=> (S)-Methylmalonate semialdehyde. (S)-3-Hydroxyisobutyrate + NAD+ <=> (S)-Methylmalonate semialdehyde + NADH + H+ (R05066, EC 1.1.1.31). Catalysed by 3-hydroxyisobutyrate dehydrogenase: mmsB (L1F33_13925).
- (S)-Methylmalonate semialdehyde <=> Propanoyl-CoA. (S)-Methylmalonate semialdehyde + CoA + NAD+ <=> Propanoyl-CoA + CO2 + NADH + H+ (R00935, EC 1.2.1.27). Catalysed by malonate-semialdehyde dehydrogenase (acetylating) / methylmalonate-semialdehyde dehydrogenase: L1F33_13890.
- (S)-Methylmalonate semialdehyde <=> Methylmalonate. (S)-Methylmalonate semialdehyde + NAD+ + H2O <=> Methylmalonate + NADH + H+ (R03869, EC 1.2.1.3). Catalysed by aldehyde dehydrogenase (NAD+): L1F33_00200.
- 2-Methylpropanoyl-CoA <=> [Dihydrolipoyllysine-residue (2-methylpropanoyl)transferase] S-(2-methylpropanoyl)dihydrolipoyllysine. 2-Methylpropanoyl-CoA + Enzyme N6-(dihydrolipoyl)lysine <=> CoA + [Dihydrolipoyllysine-residue (2-methylpropanoyl)transferase] S-(2-methylpropanoyl)dihydrolipoyllysine (R02662, EC 2.3.1.168). Catalysed by 2-oxoisovalerate dehydrogenase E2 component (dihydrolipoyl transacylase): L1F33_12505.
- Phenylpyruvate <=> 2-Hydroxyphenylacetate. Phenylpyruvate + Oxygen <=> 2-Hydroxyphenylacetate + CO2 (R01372, EC 1.13.11.27). Catalysed by 4-hydroxyphenylpyruvate dioxygenase: hppD.
- 2-Phenylacetamide <=> Phenylacetic acid. 2-Phenylacetamide + H2O <=> Phenylacetic acid + Ammonia (R02540, EC 3.5.1.4). Catalysed by amidase: L1F33_13775.
- L-Phenylalanine <=> 2-Phenylacetamide. L-Phenylalanine + Oxygen <=> 2-Phenylacetamide + CO2 (R00698, EC 1.11.1.21). Catalysed by catalase-peroxidase: katG (L1F33_14260).
- L-Phenylalanine <=> L-Tyrosine. Tetrahydrobiopterin + L-Phenylalanine + Oxygen <=> Dihydrobiopterin + L-Tyrosine + H2O (R01795, EC 1.14.16.1). Catalysed by phenylalanine-4-hydroxylase: phhA (L1F33_02175).
- Ferulate <=> Feruloyl-CoA. Ferulate + CoA + ATP <=> Feruloyl-CoA + Products of ATP breakdown (R05744, EC 6.2.1.34). Catalysed by trans-feruloyl-CoA synthase: L1F33_00240.
- 4-Coumaryl alcohol <=> p-Hydroxyphenyl lignin (R04007, EC 1.11.1.21). Catalysed by catalase-peroxidase: katG.
- Coniferyl alcohol <=> Guaiacyl lignin (R02596, EC 1.11.1.21). Catalysed by catalase-peroxidase: katG.
- Sinapyl alcohol <=> Syringyl lignin (R03919, EC 1.11.1.21). Catalysed by catalase-peroxidase: katG.
- Itaconate <=> Itaconyl-CoA. ATP + Itaconate + CoA <=> ADP + Orthophosphate + Itaconyl-CoA (R02404, EC 6.2.1.5). Catalysed by succinyl-CoA synthetase alpha subunit: sucD; succinyl-CoA synthetase beta subunit: sucC.
- GTP <=> GMP. GTP + H2O <=> GMP + Diphosphate (R00426, EC 3.6.1.9). Catalysed by nucleoside triphosphate diphosphatase: mazG.
- GTP <=> Guanosine 3'-diphosphate 5'-triphosphate. ATP + GTP <=> AMP + Guanosine 3'-diphosphate 5'-triphosphate (R00429, EC 2.7.6.5). Catalysed by GTP diphosphokinase / guanosine-3',5'-bis(diphosphate) 3'-diphosphatase: L1F33_06745.
- Guanosine 3'-diphosphate 5'-triphosphate <=> Guanosine 3',5'-bis(diphosphate). Guanosine 3'-diphosphate 5'-triphosphate + H2O <=> Guanosine 3',5'-bis(diphosphate) + Orthophosphate (R03409, EC 3.6.1.11, 3.6.1.40). Catalysed by exopolyphosphatase / guanosine-5'-triphosphate,3'-diphosphate pyrophosphatase: L1F33_01005, L1F33_14140.
- Guanosine 3',5'-bis(diphosphate) <=> GDP. Guanosine 3',5'-bis(diphosphate) + H2O <=> GDP + Diphosphate (R00336, EC 3.1.7.2). Catalysed by GTP diphosphokinase / guanosine-3',5'-bis(diphosphate) 3'-diphosphatase: L1F33_06745.
- GDP <=> GTP. GTP + Pyruvate <=> GDP + Phosphoenolpyruvate (R00430, EC 2.7.1.40). Catalysed by pyruvate kinase: pyk.
- Xanthosine 5'-phosphate <=> Xanthosine. Xanthosine 5'-phosphate + H2O <=> Xanthosine + Orthophosphate (R02719, EC 3.1.3.5). Catalysed by 5'-nucleotidase: L1F33_01935; 5'/3'-nucleotidase: surE.
- dGTP <=> dGMP. dGTP + H2O <=> dGMP + Diphosphate (R01855, EC 3.6.1.-). Catalysed by XTP/dITP diphosphohydrolase: rdgB (L1F33_11455).
- dGTP <=> Deoxyguanosine. dGTP + H2O <=> Deoxyguanosine + Triphosphate (R01856, EC 3.1.5.1). Catalysed by dGTPase: L1F33_08765.
- Deoxyguanosine <=> dGMP. dGMP + H2O <=> Deoxyguanosine + Orthophosphate (R01968, EC 3.1.3.5). Catalysed by 5'-nucleotidase: L1F33_01935; 5'/3'-nucleotidase: surE.
- Dihydrofolate <=> Folate. Dihydrofolate + NAD+ <=> Folate + NADH + H+ (R02235, EC 1.5.1.3). Catalysed by dihydrofolate reductase: L1F33_03685.
- Folate <=> Tetrahydrofolate. Tetrahydrofolate + 2 NAD+ <=> Folate + 2 NADH + 2 H+ (R00937, EC 1.5.1.3). Catalysed by dihydrofolate reductase: L1F33_03685.
- Folinic acid <=> 5,10-Methenyltetrahydrofolate. ATP + Folinic acid + H+ <=> ADP + Orthophosphate + 5,10-Methenyltetrahydrofolate (R02301, EC 6.3.3.2). Catalysed by 5-formyltetrahydrofolate cyclo-ligase: L1F33_12480.
- Tetrahydrofolate <=> 10-Formyltetrahydrofolate. L-Methionyl-tRNA + 10-Formyltetrahydrofolate <=> Tetrahydrofolate + N-Formylmethionyl-tRNA (R03940, EC 2.1.2.9). Catalysed by methionyl-tRNA formyltransferase: fmt (L1F33_06165).
- Tetrahydrofolate <=> 5,10-Methenyltetrahydrofolate. 5'-Phosphoribosylglycinamide + 5,10-Methenyltetrahydrofolate + H2O <=> 5'-Phosphoribosyl-N-formylglycinamide + Tetrahydrofolate (R04326, EC 2.1.2.2). Catalysed by phosphoribosylglycinamide formyltransferase 1: purN.
- Folate <=> Tetrahydrofolate. Tetrahydrofolate + 2 NADP+ <=> Folate + 2 NADPH + 2 H+ (R00940, EC 1.5.1.3). Catalysed by dihydrofolate reductase: L1F33_03685.
- Dihydrofolate <=> Folate. Dihydrofolate + NADP+ <=> Folate + NADPH + H+ (R02236, EC 1.5.1.3). Catalysed by dihydrofolate reductase: L1F33_03685.
- Thiosulfate <=> Sulfite. Thiosulfate + Cyanide ion <=> Sulfite + Thiocyanate (R01931, EC 2.8.1.1). Catalysed by thiosulfate/3-mercaptopyruvate sulfurtransferase: L1F33_06045.
- AMP <=> Adenine. AMP + H2O <=> Adenine + D-Ribose 5-phosphate (R00182, EC 3.2.2.4). Catalysed by AMP nucleosidase: L1F33_10570.
- Adenosine <=> Adenine. Adenosine + Orthophosphate <=> Adenine + alpha-D-Ribose 1-phosphate (R01561, EC 2.4.2.1). Catalysed by purine-nucleoside/S-methyl-5'-thioadenosine phosphorylase / adenosine deaminase: pgeF.
- AMP <=> Adenine. AMP + Diphosphate <=> Adenine + 5-Phospho-alpha-D-ribose 1-diphosphate (R00190, EC 2.4.2.7). Catalysed by adenine phosphoribosyltransferase: L1F33_03775.
- ATP <=> AMP. ATP + H2O <=> AMP + Diphosphate (R00087, EC 3.6.1.9). Catalysed by nucleoside triphosphate diphosphatase: mazG.
- dATP <=> dADP. dATP + Pyruvate <=> dADP + Phosphoenolpyruvate (R01138, EC 2.7.1.40). Catalysed by pyruvate kinase: pyk.
- dADP <=> dAMP. ATP + dAMP <=> ADP + dADP (R01547, EC 2.7.4.3). Catalysed by adenylate kinase: L1F33_07920.
- dAMP <=> Deoxyadenosine. dAMP + H2O <=> Deoxyadenosine + Orthophosphate (R02088, EC 3.1.3.5). Catalysed by 5'-nucleotidase: L1F33_01935; 5'/3'-nucleotidase: surE.
- Methanesulfonic acid <=> Sulfite. Methanesulfonic acid + Reduced FMN + Oxygen <=> FMN + Sulfite + H2O + Formaldehyde (R10206, EC 1.14.14.34, 1.14.14.5). Catalysed by FMN reductase: L1F33_00220.
- L-Methionine <=> Methanethiol. L-Methionine + H2O <=> Methanethiol + Ammonia + 2-Oxobutanoate (R00654, EC 4.4.1.11). Catalysed by methionine-gamma-lyase: L1F33_06700.
- L-Methionine <=> L-Methionine S-oxide. L-Methionine + Thioredoxin disulfide + H2O <=> L-Methionine S-oxide + Thioredoxin (R02025, EC 1.8.4.14). Catalysed by L-methionine (R)-S-oxide reductase: L1F33_03175.
- Cob(I)yrinate a,c diamide <=> Adenosyl cobyrinate a,c diamide. Cob(I)yrinate a,c diamide + ATP <=> Adenosyl cobyrinate a,c diamide + Triphosphate (R05220, EC 2.5.1.17). Catalysed by cob(I)alamin adenosyltransferase: L1F33_04155.
- 1-(5'-Phosphoribosyl)-5-amino-4-imidazolecarboxamide <=> 5-Amino-4-imidazolecarboxyamide. 1-(5'-Phosphoribosyl)-5-amino-4-imidazolecarboxamide + Diphosphate <=> 5-Amino-4-imidazolecarboxyamide + 5-Phospho-alpha-D-ribose 1-diphosphate (R04378, EC 2.4.2.7). Catalysed by adenine phosphoribosyltransferase: L1F33_03775.
- Dimethylallyl diphosphate <=> tRNA containing 6-isopentenyladenosine. Dimethylallyl diphosphate + tRNA adenine <=> Diphosphate + tRNA containing 6-isopentenyladenosine (R01122, EC 2.5.1.75). Catalysed by tRNA dimethylallyltransferase: miaA (L1F33_10975).
- 3-Methyl-2-oxobutanoic acid <=> L-Valine. L-Valine + H2O + NAD+ <=> 3-Methyl-2-oxobutanoic acid + Ammonia + NADH + H+ (R01434, EC 1.4.1.9). Catalysed by leucine dehydrogenase: L1F33_09895.
- 3-Methyl-2-oxobutanoic acid <=> [Dihydrolipoyllysine-residue (2-methylpropanoyl)transferase] S-(2-methylpropanoyl)dihydrolipoyllysine. 3-Methyl-2-oxobutanoic acid + Enzyme N6-(lipoyl)lysine <=> [Dihydrolipoyllysine-residue (2-methylpropanoyl)transferase] S-(2-methylpropanoyl)dihydrolipoyllysine + CO2 (R01701, EC 1.2.4.4). Catalysed by 2-oxoisovalerate dehydrogenase E1 component subunit alpha: L1F33_12515; 2-oxoisovalerate dehydrogenase E1 component subunit beta: L1F33_12510.
- 2-Oxobutanoate <=> 2-(alpha-Hydroxypropyl)thiamine diphosphate. 2-Oxobutanoate + Thiamin diphosphate <=> 2-(alpha-Hydroxypropyl)thiamine diphosphate + CO2 (R10996, EC 1.2.4.4). Catalysed by 2-oxoisovalerate dehydrogenase E1 component subunit alpha: L1F33_12515; 2-oxoisovalerate dehydrogenase E1 component subunit beta: L1F33_12510.
- 2-(alpha-Hydroxypropyl)thiamine diphosphate <=> Enzyme N6-(S-propyldihydrolipoyl)lysine. 2-(alpha-Hydroxypropyl)thiamine diphosphate + Enzyme N6-(lipoyl)lysine <=> Enzyme N6-(S-propyldihydrolipoyl)lysine + Thiamin diphosphate (R10997, EC 1.2.4.4). Catalysed by 2-oxoisovalerate dehydrogenase E1 component subunit alpha: L1F33_12515; 2-oxoisovalerate dehydrogenase E1 component subunit beta: L1F33_12510.
- (S)-3-Methyl-2-oxopentanoic acid <=> L-Isoleucine. L-Isoleucine + NAD+ + H2O <=> (S)-3-Methyl-2-oxopentanoic acid + Ammonia + NADH + H+ (R02196, EC 1.4.1.9). Catalysed by leucine dehydrogenase: L1F33_09895.
- (S)-3-Methyl-2-oxopentanoic acid <=> [Dihydrolipoyllysine-residue (2-methylpropanoyl)transferase] S-(2-methylbutanoyl)dihydrolipoyllysine. (S)-3-Methyl-2-oxopentanoic acid + Enzyme N6-(lipoyl)lysine <=> [Dihydrolipoyllysine-residue (2-methylpropanoyl)transferase] S-(2-methylbutanoyl)dihydrolipoyllysine + CO2 (R04225, EC 1.2.4.4). Catalysed by 2-oxoisovalerate dehydrogenase E1 component subunit alpha: L1F33_12515; 2-oxoisovalerate dehydrogenase E1 component subunit beta: L1F33_12510.
- (S)-2-Methylbutanoyl-CoA <=> [Dihydrolipoyllysine-residue (2-methylpropanoyl)transferase] S-(2-methylbutanoyl)dihydrolipoyllysine. (S)-2-Methylbutanoyl-CoA + Enzyme N6-(dihydrolipoyl)lysine <=> CoA + [Dihydrolipoyllysine-residue (2-methylpropanoyl)transferase] S-(2-methylbutanoyl)dihydrolipoyllysine (R03174, EC 2.3.1.168). Catalysed by 2-oxoisovalerate dehydrogenase E2 component (dihydrolipoyl transacylase): L1F33_12505.
- D-Fructose 1-phosphate <=> Glycerone phosphate. D-Fructose 1-phosphate <=> Glycerone phosphate + D-Glyceraldehyde (R02568, EC 4.1.2.13). Catalysed by fructose-bisphosphate aldolase, class I: L1F33_12445.
- D-Mannose <=> D-Mannose 6-phosphate. Protein N(pi)-phospho-L-histidine + D-Mannose <=> Protein histidine + D-Mannose 6-phosphate (R02630, EC 2.7.1.191). Catalysed by mannose PTS system EIIA component: L1F33_06200.
- beta-D-Glucose <=> beta-D-Glucose 6-phosphate. ATP + beta-D-Glucose <=> ADP + beta-D-Glucose 6-phosphate (R01600, EC 2.7.1.2). Catalysed by glucokinase: glk.
- CTP <=> CMP. CTP + H2O <=> CMP + Diphosphate (R00515, EC 3.6.1.9, 3.6.1.-). Catalysed by nucleoside triphosphate diphosphatase: mazG; nucleoside triphosphate pyrophosphatase: L1F33_03255, L1F33_09095.
- CMP <=> Cytidine. CMP + H2O <=> Cytidine + Orthophosphate (R00511, EC 3.1.3.5). Catalysed by 5'-nucleotidase: L1F33_01935; 5'/3'-nucleotidase: surE.
- Cytidine <=> Uridine. Cytidine + H2O <=> Uridine + Ammonia (R01878, EC 3.5.4.5). Catalysed by cytidine deaminase: L1F33_00140.
- CDP <=> CMP. ATP + CMP <=> ADP + CDP (R00512, EC 2.7.4.25). Catalysed by CMP/dCMP kinase: L1F33_10460.
- dCTP <=> dUTP. dCTP + H2O <=> dUTP + Ammonia (R02325, EC 3.5.4.13). Catalysed by dCTP deaminase: dcd (L1F33_04800).
- dUDP <=> dUMP. ATP + dUMP <=> ADP + dUDP (R02098, EC 2.7.4.9). Catalysed by dTMP kinase: tmk.
- L-Serine <=> D-Serine (R00589, EC 5.1.1.10). Catalysed by amino-acid racemase: L1F33_08760.
- L-Serine <=> Dehydroalanine. L-Serine <=> Dehydroalanine + H2O (R00590, EC 4.3.1.17). Catalysed by L-serine dehydratase: L1F33_04600.
- L-Serine <=> 5,10-Methylenetetrahydromethanopterin. L-Serine + 5,6,7,8-Tetrahydromethanopterin <=> 5,10-Methylenetetrahydromethanopterin + Glycine + H2O (R09099, EC 2.1.2.1). Catalysed by glycine hydroxymethyltransferase: L1F33_11075.
- N-Acetyl-D-glucosamine <=> N-Acetyl-alpha-D-glucosamine 1-phosphate. N-Acetyl-D-glucosamine + ATP <=> N-Acetyl-alpha-D-glucosamine 1-phosphate + ADP (R08968, EC 2.7.1.162, 2.7.1.-). Catalysed by N-acetylmuramate 1-kinase: L1F33_12945.
- Chitobiose <=> N-Acetyl-D-glucosamine. Chitobiose + H2O <=> 2 N-Acetyl-D-glucosamine (R00022, EC 3.2.1.52). Catalysed by beta-N-acetylhexosaminidase: nagZ (L1F33_05735).
- Uroporphyrinogen I <=> Coproporphyrinogen I. Uroporphyrinogen I <=> Coproporphyrinogen I + 4 CO2 (R04972, EC 4.1.1.37). Catalysed by uroporphyrinogen decarboxylase: hemE.
- Heme <=> Heme O. Heme + H2O + trans,trans-Farnesyl diphosphate <=> Heme O + Diphosphate (R07411, EC 2.5.1.141). Catalysed by heme o synthase: L1F33_09350.
- Heme O <=> Heme A. Heme O + H2O + 2 Acceptor <=> Heme A + 2 Reduced acceptor (R07412, EC 1.17.99.9). Catalysed by heme a synthase: L1F33_02850.
- L-Proline <=> Hydroxyproline. L-Proline + 2-Oxoglutarate + Oxygen <=> Hydroxyproline + Succinate + CO2 (R01252, EC 1.14.11.2). Catalysed by prolyl 4-hydroxylase: L1F33_09535, L1F33_09885.
- Hydroxyproline <=> L-1-Pyrroline-3-hydroxy-5-carboxylate. Hydroxyproline + NAD+ <=> L-1-Pyrroline-3-hydroxy-5-carboxylate + NADH + H+ (R03291, EC 1.5.1.2). Catalysed by pyrroline-5-carboxylate reductase: proC.
- Hydroxyproline <=> L-1-Pyrroline-3-hydroxy-5-carboxylate. Hydroxyproline + NADP+ <=> L-1-Pyrroline-3-hydroxy-5-carboxylate + NADPH + H+ (R03293, EC 1.5.1.2). Catalysed by pyrroline-5-carboxylate reductase: proC.
- UMP <=> UTP. UTP + H2O <=> UMP + Diphosphate (R00662, EC 3.6.1.9, 3.6.1.-). Catalysed by nucleoside triphosphate diphosphatase: mazG; nucleoside triphosphate pyrophosphatase: L1F33_03255, L1F33_09095.
- UMP <=> Uridine. UMP + H2O <=> Uridine + Orthophosphate (R00963, EC 3.1.3.5). Catalysed by 5'-nucleotidase: L1F33_01935; 5'/3'-nucleotidase: surE.
- Thiamin diphosphate <=> Thiamin triphosphate. Thiamin diphosphate + ADP <=> Thiamin triphosphate + AMP (R11319, EC 2.7.4.3). Catalysed by adenylate kinase: L1F33_07920.
- Inositol 1-phosphate <=> myo-Inositol. Inositol 1-phosphate + H2O <=> myo-Inositol + Orthophosphate (R01185, EC 3.1.3.25). Catalysed by myo-inositol-1(or 4)-monophosphatase: L1F33_03650, L1F33_12410.
- Links Menaquinol and Menaquinone. 2 Menaquinol + Oxygen + n H+ <=> 2 Menaquinone + 2 H2O + n H+ (R09492, EC 7.1.1.5). Catalysed by cytochrome aa3-600 menaquinol oxidase subunit II: L1F33_00820.
- 2-Polyprenyl-6-methoxyphenol <=> 2-Polyprenyl-6-methoxy-1,4-benzoquinone. 2-Polyprenyl-6-methoxyphenol + Oxygen <=> 2-Polyprenyl-6-methoxy-1,4-benzoquinone + H2O (R08773, EC 1.14.13.-). Catalysed by 2-octaprenyl-6-methoxyphenol hydroxylase: L1F33_06920.
- 2-Polyprenyl-6-methoxy-1,4-benzoquinone <=> 2-Polyprenyl-3-methyl-6-methoxy-1,4-benzoquinone. 2-Polyprenyl-6-methoxy-1,4-benzoquinone + S-Adenosyl-L-methionine <=> 2-Polyprenyl-3-methyl-6-methoxy-1,4-benzoquinone + S-Adenosyl-L-homocysteine (R08774). Catalysed by demethylmenaquinone methyltransferase / 2-methoxy-6-polyprenyl-1,4-benzoquinol methylase: L1F33_14345.
- 2-Polyprenyl-3-methyl-6-methoxy-1,4-benzoquinone <=> 2-Polyprenyl-3-methyl-5-hydroxy-6-methoxy-1,4-benzoquinone. 2-Polyprenyl-3-methyl-6-methoxy-1,4-benzoquinone + Reduced acceptor + Oxygen <=> 2-Polyprenyl-3-methyl-5-hydroxy-6-methoxy-1,4-benzoquinone + Acceptor + H2O (R08775, EC 1.14.13.-). Catalysed by 3-demethoxyubiquinol 3-hydroxylase: L1F33_03535.
- Links Ubiquinol and Ubiquinone. 2 Ubiquinol + Oxygen + 4 H+ <=> 2 Ubiquinone + 2 H2O + 4 H+ (R11325, EC 7.1.1.7). Catalysed by cytochrome bd ubiquinol oxidase subunit I: L1F33_00565, L1F33_08460; cytochrome bd ubiquinol oxidase subunit II: cydB (L1F33_00570), cydB (L1F33_08465).
- meso-2,6-Diaminoheptanedioate <=> UDP-N-acetylmuramoyl-L-alanyl-gamma-D-glutamyl-meso-2,6-diaminopimelate. ATP + UDP-N-acetylmuramoyl-L-alanyl-D-glutamate + meso-2,6-Diaminoheptanedioate <=> ADP + Orthophosphate + UDP-N-acetylmuramoyl-L-alanyl-gamma-D-glutamyl-meso-2,6-diaminopimelate (R02788, EC 6.3.2.13). Catalysed by UDP-N-acetylmuramoyl-L-alanyl-D-glutamate--2,6-diaminopimelate ligase: L1F33_05935.
- UDP-N-acetylmuramoyl-L-alanyl-gamma-D-glutamyl-meso-2,6-diaminopimelate <=> UDP-N-acetylmuramoyl-L-alanyl-D-glutamyl-6-carboxy-L-lysyl-D-alanyl-D-alanine. ATP + UDP-N-acetylmuramoyl-L-alanyl-gamma-D-glutamyl-meso-2,6-diaminopimelate + D-Alanyl-D-alanine <=> ADP + Orthophosphate + UDP-N-acetylmuramoyl-L-alanyl-D-glutamyl-6-carboxy-L-lysyl-D-alanyl-D-alanine (R04617, EC 6.3.2.10). Catalysed by UDP-N-acetylmuramoyl-tripeptide--D-alanyl-D-alanine ligase: L1F33_05940.
- UDP-N-acetylmuramoyl-L-alanyl-D-glutamyl-6-carboxy-L-lysyl-D-alanyl-D-alanine <=> Undecaprenyl-diphospho-N-acetylmuramoyl-L-alanyl-D-glutamyl-meso-2,6-diaminopimeloyl-D-alanyl-D-alanine. UDP-N-acetylmuramoyl-L-alanyl-D-glutamyl-6-carboxy-L-lysyl-D-alanyl-D-alanine + di-trans,poly-cis-Undecaprenyl phosphate <=> UMP + Undecaprenyl-diphospho-N-acetylmuramoyl-L-alanyl-D-glutamyl-meso-2,6-diaminopimeloyl-D-alanyl-D-alanine (R05630, EC 2.7.8.13). Catalysed by phospho-N-acetylmuramoyl-pentapeptide-transferase: mraY (L1F33_05945).
- Undecaprenyl-diphospho-N-acetylmuramoyl-L-alanyl-D-glutamyl-meso-2,6-diaminopimeloyl-D-alanyl-D-alanine <=> Undecaprenyl-diphospho-N-acetylmuramoyl-(N-acetylglucosamine)-L-alanyl-D-glutamyl-meso-2,6-diaminopimeloyl-D-alanyl-D-alanine. Undecaprenyl-diphospho-N-acetylmuramoyl-L-alanyl-D-glutamyl-meso-2,6-diaminopimeloyl-D-alanyl-D-alanine + UDP-N-acetyl-alpha-D-glucosamine <=> Undecaprenyl-diphospho-N-acetylmuramoyl-(N-acetylglucosamine)-L-alanyl-D-glutamyl-meso-2,6-diaminopimeloyl-D-alanyl-D-alanine + UDP (R05032, EC 2.4.1.227). Catalysed by UDP-N-acetylglucosamine--N-acetylmuramyl-(pentapeptide) pyrophosphoryl-undecaprenol N-acetylglucosamine transferase: murG (L1F33_05960).
- UDP-glucose <=> D-Glucose 1-phosphate. UDP-glucose + H2O <=> UMP + D-Glucose 1-phosphate (R00287, EC 3.6.1.9). Catalysed by nucleoside triphosphate diphosphatase: mazG.
- UDP-glucose <=> alpha,alpha'-Trehalose 6-phosphate. UDP-glucose + alpha-D-Glucose 6-phosphate <=> UDP + alpha,alpha'-Trehalose 6-phosphate (R02737, EC 2.4.1.15). Catalysed by trehalose 6-phosphate synthase: L1F33_07570.
- alpha,alpha'-Trehalose 6-phosphate <=> alpha,alpha-Trehalose. alpha,alpha'-Trehalose 6-phosphate + H2O <=> alpha,alpha-Trehalose + Orthophosphate (R02778, EC 3.1.3.12). Catalysed by trehalose 6-phosphate phosphatase: otsB (L1F33_07560).
- D-Glucuronolactone <=> D-Glucarate. D-Glucuronolactone + NAD+ + 2 H2O <=> D-Glucarate + NADH + H+ (R02957, EC 1.2.1.3). Catalysed by aldehyde dehydrogenase (NAD+): L1F33_00200.
- O-Succinyl-L-homoserine <=> L-Homocysteine. O-Succinyl-L-homoserine + Hydrogen sulfide <=> L-Homocysteine + Succinate (R01288, EC 2.5.1.-). Catalysed by O-succinylhomoserine sulfhydrylase: L1F33_07765.
- Indole-3-acetaldehyde <=> Indole-3-acetate. Indole-3-acetaldehyde + NAD+ + H2O <=> Indole-3-acetate + NADH + H+ (R02678, EC 1.2.1.3). Catalysed by aldehyde dehydrogenase (NAD+): L1F33_00200.
- (Indol-3-yl)acetamide <=> Indole-3-acetate. (Indol-3-yl)acetamide + H2O <=> Indole-3-acetate + Ammonia (R03096, EC 3.5.1.4). Catalysed by amidase: L1F33_13775.
- L-Formylkynurenine <=> Formylanthranilate. L-Formylkynurenine + H2O <=> Formylanthranilate + L-Alanine (R03936, EC 3.7.1.3). Catalysed by kynureninase: kynU.
- Formylanthranilate <=> Anthranilate. Formylanthranilate + H2O <=> Formate + Anthranilate (R00988, EC 3.5.1.9). Catalysed by arylformamidase: kynB.
- Anthranilate <=> L-Kynurenine. L-Kynurenine + H2O <=> Anthranilate + L-Alanine (R00987, EC 3.7.1.3). Catalysed by kynureninase: kynU.
- 3-Hydroxyanthranilate <=> Cinnavalininate. 2 3-Hydroxyanthranilate + 4 Oxygen <=> Cinnavalininate + 2 Superoxide + 2 Hydrogen peroxide + 2 H+ (R02670, EC 1.11.1.21, 1.11.1.6). Catalysed by catalase: L1F33_01460, L1F33_14265; catalase-peroxidase: katG.
- Nicotinate D-ribonucleotide <=> Deamino-NAD+. Deamino-NAD+ + H2O <=> AMP + Nicotinate D-ribonucleotide (R03004, EC 3.6.1.22, 3.6.1.9). Catalysed by NAD+ diphosphatase: nudC (L1F33_07440); nucleoside triphosphate diphosphatase: mazG.
- Nicotinate D-ribonucleotide <=> Nicotinate D-ribonucleoside. Nicotinate D-ribonucleotide + H2O <=> Nicotinate D-ribonucleoside + Orthophosphate (R03346, EC 3.1.3.5). Catalysed by 5'-nucleotidase: L1F33_01935; 5'/3'-nucleotidase: surE.
- NAD+ <=> NADP+. ATP + NAD+ <=> ADP + NADP+ (R00104, EC 2.7.1.23). Catalysed by NAD+ kinase: L1F33_12840.
- NAD+ <=> Nicotinamide. NAD+ + Histone N6-acetyl-L-lysine + H2O <=> Nicotinamide + Histone-L-lysine + O-Acetyl-ADP-ribose + H+ (R10633, EC 2.3.1.286). Catalysed by NAD-dependent protein deacetylase/lipoamidase: L1F33_00015.
- NAD+ <=> Nicotinamide. NAD+ + Protein N6-acetyl-L-lysine + H2O <=> Nicotinamide + Protein lysine + O-Acetyl-ADP-ribose + H+ (R10634, EC 2.3.1.286). Catalysed by NAD-dependent protein deacetylase/lipoamidase: L1F33_00015.

Name of this pathway: Metabolic pathways - Qipengyuania spongiae
KEGG pathway qsp01100
